Reactions with no subsystem in an organism or community that the file does not name (part 4 of 10)
Subsystem of mCADM1 (ssbio/Alveolar-Macrophage), a genome-scale metabolic model of an organism or community that the file does not name. It holds 3001 reactions.

reaction | equation | compartment | EC | gene rule | PMID
'MAR00977' | 'MAM00131x[x]' + 'MAM01597x[x]' + 'MAM02040x[x]' + 'MAM02552x[x]' + 'MAM02630x[x]' -> 'MAM01261x[x]' + 'MAM02039x[x]' + 'MAM02041x[x]' + 'MAM02553x[x]' + 'MAM00119x[x]' | cytosol | - | - | -
'MAR00978' | 'MAM00134x[x]' + 'MAM01597x[x]' + 'MAM02040x[x]' + 'MAM02552x[x]' + 'MAM02630x[x]' -> 'MAM01261x[x]' + 'MAM02039x[x]' + 'MAM02041x[x]' + 'MAM02553x[x]' + 'MAM00121x[x]' | cytosol | - | - | -
'MAR00982' | 'MAM00110x[x]' + 'MAM01597x[x]' + 'MAM02040x[x]' + 'MAM02552x[x]' + 'MAM02630x[x]' -> 'MAM00093x[x]' + 'MAM01261x[x]' + 'MAM02039x[x]' + 'MAM02041x[x]' + 'MAM02553x[x]' | cytosol | - | - | -
'MAR05382' | 'MAM00093x[x]' + 'MAM02630x[x]' -> 'MAM02041x[x]' + 'MAM03557x[x]' | cytosol | - | - | -
'MAR01001' | 'MAM00113x[x]' + 'MAM01597x[x]' + 'MAM02040x[x]' + 'MAM02552x[x]' + 'MAM02630x[x]' -> 'MAM00095x[x]' + 'MAM01261x[x]' + 'MAM02039x[x]' + 'MAM02041x[x]' + 'MAM02553x[x]' | cytosol | - | - | -
'MAR01005' | 'MAM01597x[x]' + 'MAM02040x[x]' + 'MAM02110x[x]' + 'MAM02552x[x]' + 'MAM02630x[x]' -> 'MAM01261x[x]' + 'MAM02039x[x]' + 'MAM02041x[x]' + 'MAM02553x[x]' + 'MAM02971x[x]' | cytosol | - | - | -
'MAR05431' | 'MAM01597x[x]' + 'MAM02040x[x]' + 'MAM02552x[x]' + 'MAM02630x[x]' + 'MAM02971x[x]' -> 'MAM01261x[x]' + 'MAM01725x[x]' + 'MAM02039x[x]' + 'MAM02041x[x]' + 'MAM02553x[x]' | cytosol | - | - | -
'MAR05421' | 'MAM01597x[x]' + 'MAM01725x[x]' + 'MAM02040x[x]' + 'MAM02552x[x]' + 'MAM02630x[x]' -> 'MAM01261x[x]' + 'MAM01773x[x]' + 'MAM02039x[x]' + 'MAM02041x[x]' + 'MAM02553x[x]' | cytosol | - | - | -
'MAR01600' | 3 'MAM01597x[x]' + 3 'MAM02040x[x]' + 3 'MAM02552x[x]' + 2 'MAM02630x[x]' + 'MAM03887x[x]' -> 'MAM01261x[x]' + 5 'MAM02039x[x]' + 2 'MAM02041x[x]' + 3 'MAM02553x[x]' + 2 'MAM02774x[x]' + 'MAM03554x[x]' | cytosol | - | - | -
'MAR02953' | 'MAM00614x[x]' + 'MAM01597x[x]' + 'MAM02630x[x]' -> 'MAM01434x[x]' + 'MAM02040x[x]' + 'MAM02774x[x]' | cytosol | - | - | -
'MAR01720' | 'MAM01434x[x]' + 'MAM02961x[x]' -> 'MAM01597x[x]' + 'MAM02962x[x]' | cytosol | - | - | -
'MAR03387' | 'MAM01371x[x]' + 'MAM01597x[x]' + 'MAM02766x[x]' -> 'MAM00078x[x]' + 'MAM01334x[x]' + 'MAM02759x[x]' | cytosol | - | - | -
'MAR03805' | 'MAM01151x[x]' + 'MAM01371x[x]' + 'MAM01597x[x]' -> 'MAM01120x[x]' + 'MAM01334x[x]' + 'MAM02759x[x]' | cytosol | - | - | -
'MAR03874' | 'MAM00252x[x]' + 'MAM01371x[x]' + 'MAM01597x[x]' -> 'MAM00258x[x]' + 'MAM01334x[x]' + 'MAM02759x[x]' | cytosol | - | - | -
'MAR04445' | 'MAM02348x[x]' + 'MAM03409x[x]' <-> 'MAM01597x[x]' + 'MAM03499x[x]' | cytosol | - | - | -
'MAR04678' | 'MAM01412x[x]' + 'MAM02348x[x]' <-> 'MAM01597x[x]' + 'MAM02635x[x]' | cytosol | - | - | -
'MAR04722' | 'MAM02122x[x]' + 'MAM02348x[x]' <-> 'MAM01597x[x]' + 'MAM03498x[x]' | cytosol | - | - | -
'MAR04968' | 'MAM00039x[x]' + 'MAM01597x[x]' + 'MAM02040x[x]' + 'MAM02552x[x]' -> 'MAM01261x[x]' + 'MAM02039x[x]' + 'MAM02553x[x]' + 'MAM02644x[x]' | cytosol | - | - | -
'MAR06344' | 'MAM01597x[x]' + 'MAM02040x[x]' + 'MAM02552x[x]' + 'MAM02630x[x]' + 'MAM02644x[x]' -> 'MAM01261x[x]' + 'MAM02039x[x]' + 'MAM02041x[x]' + 'MAM02122x[x]' + 'MAM02553x[x]' | cytosol | - | - | -
'MAR06284' | 'MAM01597x[x]' + 'MAM02040x[x]' + 'MAM02122x[x]' + 'MAM02552x[x]' + 'MAM02630x[x]' -> 'MAM01261x[x]' + 'MAM01412x[x]' + 'MAM02039x[x]' + 'MAM02041x[x]' + 'MAM02553x[x]' | cytosol | - | - | -
'MAR10377' | 'MAM02040x[x]' + 'MAM02122x[x]' -> 'MAM01597x[x]' + 'MAM02039x[x]' + 'MAM03684x[x]' | cytosol | - | - | -
'MAR05025' | 'MAM01597x[x]' + 'MAM01650x[x]' + 'MAM02040x[x]' + 'MAM02552x[x]' + 'MAM02630x[x]' -> 'MAM01261x[x]' + 'MAM02039x[x]' + 'MAM02041x[x]' + 'MAM02553x[x]' + 'MAM02644x[x]' | cytosol | - | - | -
'MAR05026' | 'MAM01597x[x]' + 'MAM02040x[x]' + 'MAM02552x[x]' + 'MAM02630x[x]' + 'MAM03924x[x]' -> 'MAM01261x[x]' + 'MAM02039x[x]' + 'MAM02041x[x]' + 'MAM02553x[x]' + 'MAM03922x[x]' | cytosol | - | - | -
'MAR06345' | 'MAM01597x[x]' + 'MAM02040x[x]' + 'MAM02552x[x]' + 'MAM02630x[x]' + 'MAM03922x[x]' -> 'MAM01261x[x]' + 'MAM02039x[x]' + 'MAM02041x[x]' + 'MAM02553x[x]' + 'MAM03409x[x]' | cytosol | - | - | -
'MAR04447' | 'MAM02040x[x]' + 'MAM03409x[x]' -> 'MAM01597x[x]' + 'MAM02039x[x]' + 'MAM03408x[x]' | cytosol | - | - | -
'MAR05028' | 'MAM01597x[x]' + 'MAM02040x[x]' + 'MAM02552x[x]' + 'MAM02630x[x]' + 'MAM04004x[x]' -> 'MAM02039x[x]' + 'MAM02041x[x]' + 'MAM02553x[x]' + 'MAM02774x[x]' + 'MAM03554x[x]' | cytosol | - | - | -
'MAR05069' | 'MAM00042x[x]' + 'MAM01597x[x]' + 'MAM02040x[x]' + 'MAM02552x[x]' -> 'MAM01261x[x]' + 'MAM01650x[x]' + 'MAM02039x[x]' + 'MAM02553x[x]' | cytosol | - | - | -
'MAR05097' | 'MAM01597x[x]' + 'MAM02040x[x]' + 'MAM02345x[x]' + 'MAM02552x[x]' + 'MAM02630x[x]' -> 'MAM01261x[x]' + 'MAM01650x[x]' + 'MAM02039x[x]' + 'MAM02041x[x]' + 'MAM02553x[x]' | cytosol | - | - | -
'MAR05100' | 'MAM01597x[x]' + 'MAM02040x[x]' + 'MAM02552x[x]' + 'MAM02630x[x]' + 'MAM03491x[x]' -> 'MAM01261x[x]' + 'MAM02039x[x]' + 'MAM02041x[x]' + 'MAM02553x[x]' + 'MAM03924x[x]' | cytosol | - | - | -
'MAR06809' | 'MAM02348x[x]' + 'MAM03924x[x]' <-> 'MAM01597x[x]' + 'MAM03489x[x]' | cytosol | - | - | -
'MAR05106' | 'MAM02348x[x]' + 'MAM03491x[x]' <-> 'MAM01597x[x]' + 'MAM03490x[x]' | cytosol | - | - | -
'MAR05108' | 'MAM00948x[x]' + 'MAM01597x[x]' + 'MAM02040x[x]' + 'MAM02552x[x]' + 'MAM02630x[x]' -> 'MAM01261x[x]' + 'MAM02039x[x]' + 'MAM02041x[x]' + 'MAM02553x[x]' + 'MAM04004x[x]' | cytosol | - | - | -
'MAR05119' | 'MAM01141x[x]' + 'MAM01597x[x]' + 'MAM02040x[x]' + 'MAM02552x[x]' + 'MAM02630x[x]' -> 'MAM00088x[x]' + 'MAM01261x[x]' + 'MAM02039x[x]' + 'MAM02041x[x]' + 'MAM02553x[x]' | cytosol | - | - | -
'MAR03355' | 'MAM00042x[x]' <-> 'MAM00088x[x]' | cytosol | - | - | -
'MAR05180' | 'MAM01597x[x]' + 'MAM02040x[x]' + 'MAM02495x[x]' + 'MAM02552x[x]' + 'MAM02630x[x]' -> 'MAM01261x[x]' + 'MAM02039x[x]' + 'MAM02041x[x]' + 'MAM02345x[x]' + 'MAM02553x[x]' | cytosol | - | - | -
'MAR05182' | 'MAM01597x[x]' + 'MAM02040x[x]' + 'MAM02552x[x]' + 'MAM02630x[x]' + 'MAM03492x[x]' -> 'MAM01261x[x]' + 'MAM02039x[x]' + 'MAM02041x[x]' + 'MAM02553x[x]' + 'MAM03491x[x]' | cytosol | - | - | -
'MAR04509' | 'MAM02040x[x]' + 'MAM03491x[x]' -> 'MAM01597x[x]' + 'MAM02039x[x]' + 'MAM03562x[x]' | cytosol | - | - | -
'MAR05183' | 'MAM01371x[x]' + 'MAM01597x[x]' + 'MAM02766x[x]' -> 'MAM01334x[x]' + 'MAM02759x[x]' + 'MAM03887x[x]' | cytosol | - | - | -
'MAR01674' | 'MAM02040x[x]' + 'MAM03887x[x]' -> 'MAM01597x[x]' + 'MAM02039x[x]' + 'MAM02766x[x]' | cytosol | - | - | -
'MAR05184' | 'MAM01597x[x]' + 'MAM02040x[x]' + 'MAM02552x[x]' + 'MAM02630x[x]' + 'MAM03887x[x]' -> 'MAM00948x[x]' + 'MAM02039x[x]' + 'MAM02041x[x]' + 'MAM02553x[x]' + 'MAM02774x[x]' | cytosol | - | - | -
'MAR05189' | 'MAM01191x[x]' + 'MAM01597x[x]' + 'MAM02040x[x]' + 'MAM02552x[x]' + 'MAM02630x[x]' -> 'MAM01141x[x]' + 'MAM01261x[x]' + 'MAM02039x[x]' + 'MAM02041x[x]' + 'MAM02553x[x]' | cytosol | - | - | -
'MAR05327' | 'MAM01597x[x]' + 'MAM02040x[x]' + 'MAM02552x[x]' + 'MAM02630x[x]' + 'MAM02678x[x]' -> 'MAM01261x[x]' + 'MAM02039x[x]' + 'MAM02041x[x]' + 'MAM02495x[x]' + 'MAM02553x[x]' | cytosol | - | - | -
'MAR05331' | 'MAM01597x[x]' + 'MAM02040x[x]' + 'MAM02552x[x]' + 'MAM02630x[x]' + 'MAM03655x[x]' -> 'MAM01261x[x]' + 'MAM02039x[x]' + 'MAM02041x[x]' + 'MAM02553x[x]' + 'MAM03492x[x]' | cytosol | - | - | -
'MAR05350' | 'MAM01597x[x]' + 'MAM02040x[x]' + 'MAM02552x[x]' + 'MAM02630x[x]' + 'MAM03789x[x]' -> 'MAM01191x[x]' + 'MAM01261x[x]' + 'MAM02039x[x]' + 'MAM02041x[x]' + 'MAM02553x[x]' | cytosol | - | - | -
'MAR05366' | 'MAM01597x[x]' + 'MAM02040x[x]' + 'MAM02552x[x]' + 'MAM02630x[x]' + 'MAM00108x[x]' -> 'MAM01261x[x]' + 'MAM02039x[x]' + 'MAM02041x[x]' + 'MAM02553x[x]' + 'MAM03273x[x]' | cytosol | - | - | -
'MAR05300' | 'MAM02630x[x]' + 'MAM03273x[x]' -> 'MAM02041x[x]' + 'MAM03656x[x]' | cytosol | - | - | -
'MAR05372' | 'MAM01597x[x]' + 'MAM02040x[x]' + 'MAM02552x[x]' + 'MAM02630x[x]' + 'MAM03567x[x]' -> 'MAM01261x[x]' + 'MAM02039x[x]' + 'MAM02041x[x]' + 'MAM02553x[x]' + 'MAM03789x[x]' | cytosol | - | - | -
'MAR05377' | 'MAM01597x[x]' + 'MAM02040x[x]' + 'MAM02552x[x]' + 'MAM02630x[x]' + 'MAM03555x[x]' -> 'MAM01261x[x]' + 'MAM02039x[x]' + 'MAM02041x[x]' + 'MAM02553x[x]' + 'MAM03567x[x]' | cytosol | - | - | -
'MAR05428' | 'MAM00025x[x]' + 'MAM01597x[x]' + 'MAM02040x[x]' + 'MAM02552x[x]' + 'MAM02630x[x]' -> 'MAM01261x[x]' + 'MAM02039x[x]' + 'MAM02041x[x]' + 'MAM02553x[x]' + 'MAM03555x[x]' | cytosol | - | - | -
'MAR06280' | 'MAM00053x[x]' + 'MAM01597x[x]' + 'MAM02040x[x]' + 'MAM02552x[x]' -> 'MAM01261x[x]' + 'MAM01412x[x]' + 'MAM02039x[x]' + 'MAM02553x[x]' | cytosol | - | - | -
'MAR06285' | 'MAM01597x[x]' + 'MAM02040x[x]' + 'MAM02552x[x]' + 'MAM02630x[x]' + 'MAM03409x[x]' -> 'MAM01261x[x]' + 'MAM02039x[x]' + 'MAM02041x[x]' + 'MAM02553x[x]' + 'MAM02944x[x]' | cytosol | - | - | -
'MAR06847' | 'MAM02348x[x]' + 'MAM02944x[x]' <-> 'MAM01597x[x]' + 'MAM03495x[x]' | cytosol | - | - | -
'MAR06322' | 'MAM01597x[x]' + 'MAM02040x[x]' + 'MAM02552x[x]' + 'MAM02630x[x]' + 'MAM03794x[x]' -> 'MAM01261x[x]' + 'MAM02039x[x]' + 'MAM02041x[x]' + 'MAM02553x[x]' + 'MAM03659x[x]' | cytosol | - | - | -
'MAR06282' | 'MAM03659x[x]' -> 'MAM00053x[x]' | cytosol | - | - | -
'MAR06832' | 'MAM02348x[x]' + 'MAM03922x[x]' <-> 'MAM01597x[x]' + 'MAM03502x[x]' | cytosol | - | - | -
'MAR06825' | 'MAM03502x[x]' <-> 'MAM03502c[c]' | cytosol | - | - | -
'MAR04759' | 'MAM02348c[c]' + 'MAM03922c[c]' <-> 'MAM01597c[c]' + 'MAM03502c[c]' | cytosol | - | - | -
'MAR00429' | 'MAM00008c[c]' + 'MAM01371c[c]' + 'MAM01597c[c]' -> 'MAM00009c[c]' + 'MAM01334c[c]' + 'MAM02759c[c]' | cytosol | - | - | -
'MAR02768' | 'MAM00009c[c]' + 'MAM02348c[c]' <-> 'MAM01597c[c]' + 'MAM01770c[c]' | cytosol | - | - | -
'MAR02594' | 'MAM01597c[c]' + 'MAM02657c[c]' <-> 'MAM02348c[c]' + 'MAM02774c[c]' | cytosol | - | - | -
'MAR02602' | 'MAM01597c[c]' + 'MAM01729c[c]' <-> 'MAM02345c[c]' + 'MAM02348c[c]' | cytosol | - | - | -
'MAR02608' | 'MAM01597c[c]' + 'MAM02973c[c]' <-> 'MAM02348c[c]' + 'MAM02495c[c]' | cytosol | - | - | -
'MAR02623' | 'MAM01597c[c]' + 'MAM02688c[c]' <-> 'MAM02348c[c]' + 'MAM02689c[c]' | cytosol | - | - | -
'MAR02626' | 'MAM01597c[c]' + 'MAM02411c[c]' <-> 'MAM02348c[c]' + 'MAM02678c[c]' | cytosol | - | - | -
'MAR02636' | 'MAM01597c[c]' + 'MAM02676c[c]' <-> 'MAM02348c[c]' + 'MAM02677c[c]' | cytosol | - | - | -
'MAR02654' | 'MAM01597c[c]' + 'MAM02940c[c]' <-> 'MAM02348c[c]' + 'MAM02941c[c]' | cytosol | - | - | -
'MAR02660' | 'MAM01597c[c]' + 'MAM02640c[c]' <-> 'MAM01586c[c]' + 'MAM02348c[c]' | cytosol | - | - | -
'MAR00259' | 'MAM01334c[c]' + 'MAM01586c[c]' + 'MAM02759c[c]' -> 'MAM01371c[c]' + 'MAM01585c[c]' + 'MAM01597c[c]' | cytosol | - | - | -
'MAR04524' | 'MAM01371c[c]' + 'MAM02527c[c]' -> 'MAM01285c[c]' + 'MAM02039c[c]' + 'MAM02529c[c]' | cytosol | - | - | -
'MAR02292' | 'MAM02039c[c]' + 'MAM02555c[c]' + 'MAM02630c[c]' + 'MAM02941c[c]' -> 'MAM00020c[c]' + 2 'MAM02040c[c]' + 'MAM02554c[c]' | cytosol | - | - | -
'MAR04510' | 'MAM01644c[c]' + 'MAM02040c[c]' -> 'MAM01668c[c]' + 'MAM02751c[c]' | cytosol | - | - | -
'MAR04514' | 'MAM01668c[c]' + 'MAM02040c[c]' -> 'MAM01673c[c]' + 'MAM02578c[c]' | cytosol | - | - | -
'MAR06368' | 'MAM01668c[c]' <-> 'MAM01668e[e]' | cytosol | - | - | -
'MAR08072' | 'MAM00639c[c]' + 'MAM02040c[c]' -> 'MAM01672c[c]' + 'MAM02751c[c]' | cytosol | - | - | -
'MAR03965' | 'MAM01754c[c]' + 'MAM02040c[c]' -> 'MAM01755c[c]' + 'MAM02039c[c]' + 'MAM02751c[c]' | cytosol | - | - | -
'MAR02293' | 'MAM02039c[c]' + 'MAM02555c[c]' + 'MAM02630c[c]' + 'MAM02941c[c]' -> 'MAM01586c[c]' + 2 'MAM02040c[c]' + 'MAM02554c[c]' | cytosol | - | - | -
'MAR04507' | 'MAM01644c[c]' + 'MAM02040c[c]' -> 'MAM01755c[c]' + 'MAM02578c[c]' | cytosol | - | - | -
'MAR04516' | 'MAM01643c[c]' + 'MAM02040c[c]' -> 'MAM01644c[c]' + 'MAM02039c[c]' + 'MAM02751c[c]' | cytosol | - | - | -
'MAR08450' | 'MAM01643c[c]' + 'MAM01680c[c]' <-> 'MAM01644c[c]' + 'MAM01688c[c]' | cytosol | - | - | -
'MAR08452' | 2 'MAM01643c[c]' <-> 'MAM01644c[c]' + 'MAM01645c[c]' | cytosol | - | - | -
'MAR08454' | 'MAM01637c[c]' + 'MAM01643c[c]' <-> 'MAM01642c[c]' + 'MAM01644c[c]' | cytosol | - | - | -
'MAR07802' | 2 'MAM01637c[c]' <-> 'MAM01639c[c]' + 'MAM01642c[c]' | cytosol | - | - | -
'MAR07869' | 'MAM01637c[c]' + 'MAM03106c[c]' <-> 'MAM01642c[c]' + 'MAM03114c[c]' | cytosol | - | - | -
'MAR07863' | 'MAM01424c[c]' + 'MAM03106c[c]' <-> 'MAM01623c[c]' + 'MAM03114c[c]' | cytosol | - | - | -
'MAR08463' | 'MAM01424c[c]' + 'MAM01643c[c]' <-> 'MAM01623c[c]' + 'MAM01644c[c]' | cytosol | - | - | -
'MAR00638' | 'MAM01623c[c]' + 'MAM02039c[c]' + 'MAM02738c[c]' -> 'MAM01425c[c]' + 'MAM02759c[c]' | cytosol | - | - | -
'MAR00468' | 'MAM00233c[c]' + 'MAM01425c[c]' -> 'MAM01395c[c]' + 'MAM01590c[c]' + 'MAM02039c[c]' | cytosol | - | - | -
'MAR00470' | 'MAM01371c[c]' + 'MAM01395c[c]' + 'MAM02040c[c]' -> 'MAM01285c[c]' + 'MAM01395e[e]' + 'MAM02039c[c]' + 'MAM02751c[c]' | cytosol | - | - | -
'MAR02294' | 'MAM02039c[c]' + 'MAM02555c[c]' + 'MAM02630c[c]' + 'MAM02941c[c]' -> 2 'MAM02040c[c]' + 'MAM02554c[c]' + 'MAM02647c[c]' | cytosol | - | - | -
'MAR07879' | 'MAM01714c[c]' + 'MAM02040c[c]' -> 'MAM01709c[c]' + 'MAM02039c[c]' + 'MAM02759c[c]' | cytosol | - | - | -
'MAR07880' | 'MAM01709c[c]' + 'MAM02040c[c]' -> 'MAM01671c[c]' + 'MAM02751c[c]' | cytosol | - | - | -
'MAR02289' | 'MAM02039c[c]' + 'MAM02101c[c]' + 'MAM02555c[c]' + 'MAM02630c[c]' -> 'MAM01237c[c]' + 2 'MAM02040c[c]' + 'MAM02554c[c]' | cytosol | - | - | -
'MAR08443' | 'MAM01286c[c]' + 'MAM02040c[c]' -> 'MAM01334c[c]' + 'MAM01967c[c]' + 2 'MAM02039c[c]' | cytosol | - | - | -
'MAR00283' | 'MAM01334c[c]' + 'MAM01773c[c]' + 'MAM02759c[c]' -> 'MAM01371c[c]' + 'MAM01597c[c]' + 'MAM01771c[c]' | cytosol | - | - | -
'MAR04528' | 'MAM01371c[c]' + 'MAM02524c[c]' -> 'MAM01285c[c]' + 'MAM02039c[c]' + 'MAM02539c[c]' | cytosol | - | - | -
'MAR02472' | 'MAM02039c[c]' + 'MAM02390c[c]' + 'MAM02555c[c]' + 'MAM02630c[c]' -> 'MAM00108c[c]' + 2 'MAM02040c[c]' + 'MAM02554c[c]' | cytosol | - | - | -
'MAR02475' | 'MAM00108c[c]' + 'MAM02039c[c]' + 'MAM02444c[c]' -> 'MAM00811c[c]' + 'MAM01596c[c]' + 'MAM01597c[c]' | cytosol | - | - | -
'MAR02678' | 'MAM01597c[c]' + 'MAM01772c[c]' <-> 'MAM01773c[c]' + 'MAM02348c[c]' | cytosol | - | - | -
'MAR02684' | 'MAM00007c[c]' + 'MAM02348c[c]' <-> 'MAM01597c[c]' + 'MAM01777c[c]' | cytosol | - | - | -
'MAR02705' | 'MAM00016c[c]' + 'MAM02348c[c]' <-> 'MAM01597c[c]' + 'MAM01727c[c]' | cytosol | - | - | -
'MAR02711' | 'MAM01597c[c]' + 'MAM02637c[c]' <-> 'MAM02348c[c]' + 'MAM02390c[c]' | cytosol | - | - | -
'MAR02726' | 'MAM00121c[c]' + 'MAM02348c[c]' <-> 'MAM00120c[c]' + 'MAM01597c[c]' | cytosol | - | - | -
'MAR02727' | 'MAM00120c[c]' + 'MAM02348m[m]' <-> 'MAM00120m[m]' + 'MAM02348c[c]' | cytosol | - | - | -
'MAR02729' | 'MAM00121m[m]' + 'MAM02348m[m]' <-> 'MAM00120m[m]' + 'MAM01597m[m]' | cytosol | - | - | -
'MAR00128' | 'MAM00120c[c]' <-> 'MAM00120m[m]' | cytosol | - | - | -
'MAR03795' | 'MAM00661m[m]' + 'MAM01597m[m]' + 'MAM02552m[m]' -> 'MAM01596m[m]' + 'MAM02553m[m]' + 'MAM02774m[m]' | cytosol | - | - | -
'MAR02188' | 'MAM02040m[m]' + 'MAM02552m[m]' + 'MAM00726m[m]' <-> 2 'MAM02039m[m]' + 'MAM02553m[m]' + 'MAM00727m[m]' | cytosol | - | - | -
'MAR00086' | 'MAM01371m[m]' + 'MAM02039m[m]' + 'MAM01401m[m]' -> 'MAM02759m[m]' + 'MAM01402m[m]' | cytosol | - | - | -
'MAR00092' | 'MAM01356m[m]' + 'MAM01402m[m]' -> 'MAM01334m[m]' + 'MAM02039m[m]' + 'MAM01357m[m]' | cytosol | - | - | -
'MAR00074' | 'MAM02040m[m]' + 'MAM01357m[m]' -> 'MAM00185m[m]' + 'MAM01400m[m]' | cytosol | - | - | -
'MAR00073' | 'MAM02426m[m]' + 'MAM00185m[m]' -> 'MAM02039m[m]' + 'MAM02040m[m]' + 'MAM01356m[m]' | cytosol | - | - | -
'MAR00093' | 'MAM01401c[c]' + 'MAM02039c[c]' <-> 'MAM02039m[m]' + 'MAM01401m[m]' | cytosol | - | - | -
'MAR00097' | 'MAM01410c[c]' + 'MAM02039c[c]' <-> 'MAM02039m[m]' + 'MAM01410m[m]' | cytosol | - | - | -
'MAR00742' | 'MAM01371m[m]' + 'MAM01597m[m]' + 'MAM01410m[m]' -> 'MAM01334m[m]' + 'MAM01412m[m]' + 'MAM02759m[m]' | cytosol | - | - | -
'MAR05449' | 'MAM01412m[m]' + 'MAM01597m[m]' + 'MAM01802m[m]' + 'MAM02040m[m]' + 'MAM02552m[m]' -> 2 'MAM01261m[m]' + 'MAM01803m[m]' + 'MAM02039m[m]' + 'MAM02553m[m]' | cytosol | - | - | -
'MAR00122' | 'MAM01623m[m]' + 'MAM02039m[m]' + 'MAM02730m[m]' -> 'MAM02759m[m]' + 'MAM01427m[m]' | cytosol | - | - | -
'MAR06912' | 'MAM02040m[m]' + 'MAM02759m[m]' -> 'MAM02039m[m]' + 2 'MAM02751m[m]' | cytosol | - | - | -
'MAR00134' | 'MAM02039m[m]' + 'MAM02555m[m]' + 'MAM02630m[m]' + 'MAM03174m[m]' -> 'MAM02040m[m]' + 'MAM02554m[m]' + 'MAM03175m[m]' | cytosol | - | - | -
'MAR03753' | 'MAM02040m[m]' + 'MAM02468m[m]' -> 'MAM00785m[m]' | cytosol | - | - | -
'MAR03755' | 'MAM00785m[m]' + 'MAM02040m[m]' -> 'MAM00784m[m]' + 'MAM01597m[m]' + 'MAM02039m[m]' | cytosol | - | - | -
'MAR03757' | 'MAM00784m[m]' + 'MAM02552m[m]' -> 'MAM00661m[m]' + 'MAM02039m[m]' + 'MAM02553m[m]' | cytosol | - | - | -
'MAR03759' | 'MAM00661m[m]' + 'MAM02040m[m]' + 'MAM02552m[m]' -> 2 'MAM02039m[m]' + 'MAM02479m[m]' + 'MAM02553m[m]' | cytosol | - | - | -
'MAR01567' | 'MAM01093m[m]' + 'MAM02039m[m]' + 'MAM02555m[m]' + 'MAM02630m[m]' -> 'MAM00756m[m]' + 2 'MAM02040m[m]' + 'MAM02554m[m]' | cytosol | - | - | -
'MAR02885' | 'MAM01093m[m]' + 'MAM02552m[m]' <-> 'MAM00756m[m]' + 'MAM02039m[m]' + 'MAM02553m[m]' | cytosol | - | - | -
'MAR02891' | 'MAM00756m[m]' + 'MAM02040m[m]' + 'MAM02554m[m]' <-> 'MAM00758m[m]' + 2 'MAM02039m[m]' + 'MAM02555m[m]' | cytosol | - | - | -
'MAR01658' | 'MAM02039m[m]' + 'MAM02808m[m]' -> 'MAM01596m[m]' + 'MAM02685m[m]' | cytosol | - | - | -
'MAR01603' | 'MAM02685m[m]' + 3 'MAM02877m[m]' -> 3 'MAM02039m[m]' + 3 'MAM02871m[m]' + 'MAM02684m[m]' | cytosol | - | - | -
'MAR02149' | 'MAM02345m[m]' + 'MAM02554m[m]' <-> 'MAM00042m[m]' + 'MAM02039m[m]' + 'MAM02555m[m]' | cytosol | - | - | -
'MAR03272' | 'MAM00042m[m]' <-> 'MAM00099m[m]' | cytosol | - | - | -
'MAR03239' | 'MAM00042m[m]' <-> 'MAM00088m[m]' | cytosol | - | - | -
'MAR02183' | 'MAM02495m[m]' + 'MAM02554m[m]' <-> 'MAM00066m[m]' + 'MAM02039m[m]' + 'MAM02555m[m]' | cytosol | - | - | -
'MAR02187' | 'MAM01650m[m]' + 'MAM02554m[m]' <-> 'MAM00039m[m]' + 'MAM02039m[m]' + 'MAM02555m[m]' | cytosol | - | - | -
'MAR04967' | 'MAM00039m[m]' + 'MAM01597m[m]' + 'MAM02040m[m]' + 'MAM02552m[m]' -> 'MAM01261m[m]' + 'MAM02039m[m]' + 'MAM02553m[m]' + 'MAM02644m[m]' | cytosol | - | - | -
'MAR02192' | 'MAM02040m[m]' + 'MAM02552m[m]' + 'MAM00818m[m]' <-> 2 'MAM02039m[m]' + 'MAM02553m[m]' + 'MAM02137m[m]' | cytosol | - | - | -
'MAR02196' | 'MAM02040m[m]' + 'MAM02552m[m]' + 'MAM00820m[m]' <-> 2 'MAM02039m[m]' + 'MAM02553m[m]' + 'MAM03136m[m]' | cytosol | - | - | -
'MAR02207' | 'MAM00053m[m]' + 'MAM02039m[m]' + 'MAM02555m[m]' <-> 'MAM02122m[m]' + 'MAM02554m[m]' | cytosol | - | - | -
'MAR06283' | 'MAM01597m[m]' + 'MAM01802m[m]' + 'MAM02040m[m]' + 'MAM02122m[m]' + 'MAM02552m[m]' -> 'MAM01261m[m]' + 'MAM01412m[m]' + 'MAM01803m[m]' + 'MAM02039m[m]' + 'MAM02553m[m]' | cytosol | - | - | -
'MAR02767' | 'MAM00035m[m]' + 'MAM02039m[m]' + 'MAM02553m[m]' + 'MAM02630m[m]' -> 'MAM00607m[m]' + 'MAM02040m[m]' + 'MAM02552m[m]' | cytosol | - | - | -
'MAR03785' | 'MAM02040m[m]' + 'MAM02999m[m]' -> 'MAM00171m[m]' | cytosol | - | - | -
'MAR03398' | 'MAM00129m[m]' + 6 'MAM01597m[m]' + 5 'MAM01802m[m]' + 6 'MAM02040m[m]' + 6 'MAM02552m[m]' -> 7 'MAM01261m[m]' + 5 'MAM01803m[m]' + 6 'MAM02039m[m]' + 6 'MAM02553m[m]' | cytosol | - | - | -
'MAR02881' | 'MAM02552m[m]' + 'MAM00592m[m]' <-> 'MAM02039m[m]' + 'MAM02553m[m]' + 'MAM01182m[m]' | cytosol | - | - | -
'MAR03377' | 'MAM02039m[m]' + 'MAM02555m[m]' + 'MAM03359m[m]' <-> 'MAM02554m[m]' + 'MAM03360m[m]' | cytosol | - | - | -
'MAR02189' | 'MAM02040m[m]' + 'MAM02554m[m]' + 'MAM00726m[m]' -> 2 'MAM02039m[m]' + 'MAM02555m[m]' + 'MAM00727m[m]' | cytosol | - | - | -
'MAR03380' | 'MAM02552m[m]' + 'MAM03350m[m]' <-> 'MAM02039m[m]' + 'MAM02553m[m]' + 'MAM03351m[m]' | cytosol | - | - | -
'MAR03768' | 'MAM01090m[m]' + 'MAM02039m[m]' + 'MAM02555m[m]' + 'MAM02630m[m]' -> 'MAM01091m[m]' + 'MAM02040m[m]' + 'MAM02554m[m]' | cytosol | - | - | -
'MAR03406' | 'MAM00020m[m]' + 8 'MAM01597m[m]' + 7 'MAM01802m[m]' + 8 'MAM02040m[m]' + 8 'MAM02552m[m]' -> 9 'MAM01261m[m]' + 7 'MAM01803m[m]' + 8 'MAM02039m[m]' + 8 'MAM02553m[m]' | cytosol | - | - | -
'MAR03887' | 'MAM02364m[m]' + 'MAM02554m[m]' <-> 'MAM02039m[m]' + 'MAM02555m[m]' + 'MAM01123m[m]' | cytosol | - | - | -
'MAR03894' | 'MAM01040m[m]' + 'MAM02554m[m]' <-> 'MAM02039m[m]' + 'MAM02555m[m]' + 'MAM01126m[m]' | cytosol | - | - | -
'MAR04970' | 'MAM00678m[m]' + 'MAM02039m[m]' + 'MAM02555m[m]' -> 'MAM02554m[m]' + 'MAM03035m[m]' | cytosol | - | - | -
'MAR02195' | 'MAM02040m[m]' + 'MAM02554m[m]' + 'MAM00818m[m]' -> 2 'MAM02039m[m]' + 'MAM02555m[m]' + 'MAM02137m[m]' | cytosol | - | - | -
'MAR05001' | 'MAM02039m[m]' + 'MAM02555m[m]' + 'MAM03545m[m]' -> 'MAM02554m[m]' + 'MAM03205m[m]' | cytosol | - | - | -
'MAR02197' | 'MAM02040m[m]' + 'MAM02554m[m]' + 'MAM00820m[m]' -> 2 'MAM02039m[m]' + 'MAM02555m[m]' + 'MAM03136m[m]' | cytosol | - | - | -
'MAR05302' | 'MAM02039m[m]' + 'MAM02555m[m]' + 'MAM03653m[m]' -> 'MAM02554m[m]' + 'MAM03221m[m]' | cytosol | - | - | -
'MAR05229' | 'MAM03221m[m]' -> 'MAM03182m[m]' | cytosol | - | - | -
'MAR05208' | 'MAM01597m[m]' + 'MAM02040m[m]' + 'MAM02552m[m]' + 'MAM03182m[m]' -> 'MAM01261m[m]' + 'MAM02039m[m]' + 'MAM02553m[m]' + 'MAM03978m[m]' | cytosol | - | - | -
'MAR05312' | 'MAM02039m[m]' + 'MAM02555m[m]' + 'MAM03656m[m]' -> 'MAM02554m[m]' + 'MAM03220m[m]' | cytosol | - | - | -
'MAR05306' | 'MAM03220m[m]' -> 'MAM03181m[m]' | cytosol | - | - | -
'MAR05242' | 'MAM01597m[m]' + 'MAM02040m[m]' + 'MAM02552m[m]' + 'MAM03181m[m]' -> 'MAM01261m[m]' + 'MAM02039m[m]' + 'MAM02553m[m]' + 'MAM03288m[m]' | cytosol | - | - | -
'MAR05404' | 'MAM02039m[m]' + 'MAM02555m[m]' + 'MAM03557m[m]' -> 'MAM02554m[m]' + 'MAM03210m[m]' | cytosol | - | - | -
'MAR05383' | 'MAM03210m[m]' -> 'MAM03171m[m]' | cytosol | - | - | -
'MAR05378' | 'MAM01597m[m]' + 'MAM02040m[m]' + 'MAM02552m[m]' + 'MAM03171m[m]' -> 'MAM01261m[m]' + 'MAM02039m[m]' + 'MAM02553m[m]' + 'MAM03571m[m]' | cytosol | - | - | -
'MAR05412' | 'MAM02039m[m]' + 'MAM02555m[m]' + 'MAM03556m[m]' -> 'MAM02554m[m]' + 'MAM03559m[m]' | cytosol | - | - | -
'MAR05410' | 'MAM03559m[m]' -> 'MAM02831m[m]' | cytosol | - | - | -
'MAR05403' | 'MAM01597m[m]' + 'MAM02040m[m]' + 'MAM02552m[m]' + 'MAM02831m[m]' -> 'MAM01261m[m]' + 'MAM02039m[m]' + 'MAM02553m[m]' + 'MAM03284m[m]' | cytosol | - | - | -
'MAR06390' | 'MAM02039m[m]' + 'MAM02555m[m]' + 'MAM03522m[m]' -> 'MAM02554m[m]' + 'MAM03035m[m]' | cytosol | - | - | -
'MAR10459' | 'MAM01986m[m]' + 'MAM02721m[m]' <-> 'MAM01597m[m]' + 'MAM02039m[m]' + 'MAM02723m[m]' | cytosol | - | - | -
'MAR02604' | 'MAM01597m[m]' + 'MAM01729m[m]' <-> 'MAM02345m[m]' + 'MAM02348m[m]' | cytosol | - | - | -
'MAR05095' | 'MAM01597m[m]' + 'MAM01802m[m]' + 'MAM02040m[m]' + 'MAM02345m[m]' + 'MAM02552m[m]' -> 'MAM01261m[m]' + 'MAM01650m[m]' + 'MAM01803m[m]' + 'MAM02039m[m]' + 'MAM02553m[m]' | cytosol | - | - | -
'MAR05019' | 'MAM01650m[m]' + 'MAM01802m[m]' + 'MAM02040m[m]' -> 'MAM00181m[m]' + 'MAM01803m[m]' | cytosol | - | - | -
'MAR06487' | 'MAM00181m[m]' <-> 'MAM00181c[c]' | cytosol | - | - | -
'MAR04504' | 'MAM02348c[c]' + 'MAM00181c[c]' <-> 'MAM01597c[c]' + 'MAM03204c[c]' | cytosol | - | - | -
'MAR02730' | 'MAM00095c[c]' + 'MAM02348c[c]' <-> 'MAM01597c[c]' + 'MAM01723c[c]' | cytosol | - | - | -
'MAR02742' | 'MAM01597c[c]' + 'MAM02388c[c]' <-> 'MAM02348c[c]' + 'MAM02391c[c]' | cytosol | - | - | -
'MAR02752' | 'MAM01597c[c]' + 'MAM01774c[c]' <-> 'MAM01697c[c]' + 'MAM02348c[c]' | cytosol | - | - | -
'MAR00405' | 'MAM01334c[c]' + 'MAM01697c[c]' + 'MAM02759c[c]' -> 'MAM01371c[c]' + 'MAM01597c[c]' + 'MAM01696c[c]' | cytosol | - | - | -
'MAR05288' | 349 'MAM01371c[c]' + 'MAM01996c[c]' + 698 'MAM02040c[c]' -> 349 'MAM01285c[c]' + 22 'MAM01307c[c]' + 12 'MAM01365c[c]' + 12 'MAM01369c[c]' + 26 'MAM01370c[c]' + 6 'MAM01628c[c]' + 15 'MAM01974c[c]' + 14 'MAM01975c[c]' + 18 'MAM01986c[c]' + 360 'MAM02039c[c]' + 9 'MAM02125c[c]' + 12 'MAM02184c[c]' + 39 'MAM02360c[c]' + 18 'MAM02426c[c]' + 8 'MAM02471c[c]' + 20 'MAM02724c[c]' + 349 'MAM02751c[c]' + 15 'MAM02770c[c]' + 31 'MAM02896c[c]' + 25 'MAM02993c[c]' + 7 'MAM03089c[c]' + 13 'MAM03101c[c]' + 28 'MAM03135c[c]' | cytosol | - | - | -
'MAR05458' | 'MAM01307c[c]' + 'MAM01986e[e]' <-> 'MAM01307e[e]' + 'MAM01986c[c]' | cytosol | - | - | -
'MAR05077' | 'MAM01307e[e]' -> 'MAM01307c[c]' | cytosol | - | - | -
'MAR05473' | 'MAM01307c[c]' + 'MAM01975e[e]' <-> 'MAM01307e[e]' + 'MAM01975c[c]' | cytosol | - | - | -
'MAR05305' | 'MAM01307e[e]' + 'MAM02519e[e]' -> 'MAM01307c[c]' + 'MAM02519c[c]' | cytosol | - | - | -
'MAR05618' | 'MAM01307c[c]' + 'MAM01975e[e]' + 'MAM02519e[e]' -> 'MAM01307e[e]' + 'MAM01975c[c]' + 'MAM02519c[c]' | cytosol | - | - | -
'MAR05307' | 'MAM01307e[e]' + 'MAM02039c[c]' + 2 'MAM02519e[e]' -> 'MAM01307c[c]' + 'MAM02039e[e]' + 2 'MAM02519c[c]' | cytosol | - | - | -
'MAR05633' | 'MAM01307c[c]' + 'MAM02519e[e]' + 'MAM02896e[e]' -> 'MAM01307e[e]' + 'MAM02519c[c]' + 'MAM02896c[c]' | cytosol | - | - | -
'MAR05603' | 'MAM01307e[e]' + 'MAM01975c[c]' + 'MAM02519e[e]' -> 'MAM01307c[c]' + 'MAM01975e[e]' + 'MAM02519c[c]' | cytosol | - | - | -
'MAR05708' | 'MAM01307c[c]' + 'MAM01628e[e]' + 'MAM02519e[e]' -> 'MAM01307e[e]' + 'MAM01628c[c]' + 'MAM02519c[c]' | cytosol | - | - | -
'MAR05604' | 'MAM01307e[e]' + 'MAM02519e[e]' + 'MAM02896c[c]' -> 'MAM01307c[c]' + 'MAM02519c[c]' + 'MAM02896e[e]' | cytosol | - | - | -
'MAR05753' | 'MAM01307c[c]' + 'MAM01369e[e]' + 'MAM02519e[e]' -> 'MAM01307e[e]' + 'MAM01369c[c]' + 'MAM02519c[c]' | cytosol | - | - | -
'MAR05609' | 'MAM01307e[e]' + 'MAM01628c[c]' + 'MAM02519e[e]' -> 'MAM01307c[c]' + 'MAM01628e[e]' + 'MAM02519c[c]' | cytosol | - | - | -
'MAR05783' | 'MAM01307c[c]' + 'MAM02519e[e]' + 'MAM02993e[e]' -> 'MAM01307e[e]' + 'MAM02519c[c]' + 'MAM02993c[c]' | cytosol | - | - | -
'MAR05612' | 'MAM01307e[e]' + 'MAM01369c[c]' + 'MAM02519e[e]' -> 'MAM01307c[c]' + 'MAM01369e[e]' + 'MAM02519c[c]' | cytosol | - | - | -
'MAR06861' | 'MAM02040c[c]' + 'MAM03164c[c]' <-> 2 'MAM01307c[c]' | cytosol | - | - | -
'MAR06891' | 'MAM01307c[c]' + 'MAM01629e[e]' -> 'MAM01307e[e]' + 'MAM01629c[c]' | cytosol | - | - | -
'MAR05614' | 'MAM01307e[e]' + 'MAM02519e[e]' + 'MAM02993c[c]' -> 'MAM01307c[c]' + 'MAM02519c[c]' + 'MAM02993e[e]' | cytosol | - | - | -
'MAR05452' | 'MAM02519c[c]' + 'MAM02961c[c]' <-> 'MAM02519x[x]' + 'MAM02961x[x]' | cytosol | - | - | -
'MAR10385' | 'MAM02519c[c]' + 'MAM02413c[c]' <-> 'MAM02413x[x]' + 'MAM02519x[x]' | cytosol | - | - | -
'MAR08021' | 'MAM02413x[x]' + 'MAM02630x[x]' -> 'MAM00556x[x]' + 'MAM02039x[x]' + 'MAM02041x[x]' | cytosol | - | - | -
'MAR01528' | 'MAM02519c[c]' + 'MAM02579e[e]' <-> 'MAM02519e[e]' + 'MAM02579c[c]' | cytosol | - | - | -
'MAR01865' | 2 'MAM02519e[e]' + 'MAM02963e[e]' -> 2 'MAM02519c[c]' + 'MAM02963c[c]' | cytosol | - | - | -
'MAR09883' | 'MAM01306c[c]' + 'MAM01830e[e]' + 'MAM02519e[e]' <-> 'MAM01306e[e]' + 'MAM01830c[c]' + 'MAM02519c[c]' | cytosol | - | - | -
'MAR05992' | 'MAM01306e[e]' + 3 'MAM02519e[e]' -> 'MAM01306c[c]' + 3 'MAM02519c[c]' | cytosol | - | - | -
'MAR03777' | 'MAM01306c[c]' + 'MAM02184c[c]' -> 'MAM00669c[c]' + 'MAM01974c[c]' | cytosol | - | - | -
'MAR08109' | 'MAM01371c[c]' + 'MAM01974c[c]' + 'MAM02692c[c]' -> 'MAM01285c[c]' + 'MAM02039c[c]' + 'MAM02119c[c]' + 'MAM02751c[c]' | cytosol | - | - | -
'MAR02484' | 'MAM00125c[c]' + 'MAM02039c[c]' + 'MAM02555c[c]' + 'MAM02630c[c]' -> 'MAM00103c[c]' + 2 'MAM02040c[c]' + 'MAM02554c[c]' | cytosol | - | - | -
'MAR02486' | 'MAM00103c[c]' + 'MAM02039c[c]' + 'MAM02444c[c]' -> 'MAM00863c[c]' + 'MAM01596c[c]' + 'MAM01597c[c]' | cytosol | - | - | -
'MAR02755' | 'MAM01363c[c]' + 'MAM01597c[c]' <-> 'MAM01364c[c]' + 'MAM02348c[c]' | cytosol | - | - | -
'MAR00409' | 'MAM01334c[c]' + 'MAM01364c[c]' + 'MAM02759c[c]' -> 'MAM01362c[c]' + 'MAM01371c[c]' + 'MAM01597c[c]' | cytosol | - | - | -
'MAR08545' | 'MAM01362c[c]' + 'MAM02630c[c]' -> 'MAM00306c[c]' | cytosol | - | - | -
'MAR08557' | 'MAM01362c[c]' + 'MAM02039c[c]' + 'MAM02555c[c]' + 2 'MAM02630c[c]' -> 'MAM02040c[c]' + 'MAM02554c[c]' + 'MAM02794c[c]' | cytosol | - | - | -
'MAR08444' | 'MAM01287c[c]' + 'MAM02040c[c]' -> 'MAM01334c[c]' + 2 'MAM02039c[c]' + 'MAM02454c[c]' | cytosol | - | - | -
'MAR00293' | 'MAM00007c[c]' + 'MAM01334c[c]' + 'MAM02759c[c]' -> 'MAM01371c[c]' + 'MAM01584c[c]' + 'MAM01597c[c]' | cytosol | - | - | -
'MAR08772' | 'MAM01371c[c]' + 'MAM01759c[c]' -> 'MAM01285c[c]' + 'MAM01760c[c]' + 'MAM02039c[c]' | cytosol | - | - | -
'MAR08773' | 'MAM01760c[c]' <-> 'MAM01690c[c]' + 'MAM01997c[c]' | cytosol | - | - | -
'MAR04391' | 'MAM01690c[c]' <-> 'MAM01939c[c]' | cytosol | - | - | -
'MAR04501' | 'MAM01761c[c]' + 'MAM02845c[c]' <-> 'MAM01939c[c]' + 'MAM02884c[c]' | cytosol | - | - | -
'MAR08762' | 'MAM01746c[c]' <-> 'MAM01690c[c]' + 'MAM01981c[c]' | cytosol | - | - | -
'MAR08516' | 'MAM01690c[c]' -> 'MAM02475c[c]' + 'MAM02751c[c]' | cytosol | - | - | -
'MAR07588' | 'MAM01690c[c]' + 'MAM10007c[c]' -> 'MAM01278c[c]' + 'MAM01597c[c]' | cytosol | - | - | -
'MAR02759' | 'MAM00119c[c]' + 'MAM02348c[c]' <-> 'MAM01597c[c]' + 'MAM02636c[c]' | cytosol | - | - | -
'MAR00758' | 'MAM01430c[c]' + 'MAM01597c[c]' + 'MAM02039c[c]' -> 'MAM02929c[c]' + 'MAM10007c[c]' | cytosol | - | - | -
'MAR00773' | 'MAM01371c[c]' + 'MAM02929c[c]' -> 'MAM01285c[c]' + 'MAM02039c[c]' + 'MAM02930c[c]' | cytosol | - | - | -
'MAR02368' | 'MAM02039c[c]' + 'MAM02391c[c]' + 'MAM02555c[c]' + 'MAM02630c[c]' -> 'MAM01934c[c]' + 2 'MAM02040c[c]' + 'MAM02554c[c]' | cytosol | - | - | -
'MAR00401' | 'MAM01334c[c]' + 'MAM01934c[c]' + 'MAM02759c[c]' -> 'MAM01371c[c]' + 'MAM01597c[c]' + 'MAM01932c[c]' | cytosol | - | - | -
'MAR00604' | 'MAM00240c[c]' + 'MAM01371c[c]' -> 'MAM01285c[c]' + 'MAM02039c[c]' + 'MAM02733c[c]' | cytosol | - | - | -
'MAR02380' | 'MAM01697c[c]' + 'MAM02039c[c]' + 'MAM02555c[c]' + 'MAM02630c[c]' -> 'MAM01364c[c]' + 2 'MAM02040c[c]' + 'MAM02554c[c]' | cytosol | - | - | -
'MAR00747' | 'MAM01364c[c]' + 5 'MAM02039c[c]' + 'MAM02444c[c]' + 4 'MAM02555c[c]' + 'MAM02630c[c]' -> 'MAM00119c[c]' + 'MAM01596c[c]' + 'MAM01597c[c]' + 3 'MAM02040c[c]' + 4 'MAM02554c[c]' | cytosol | - | - | -
'MAR00413' | 'MAM00119c[c]' + 'MAM01334c[c]' + 'MAM02759c[c]' -> 'MAM01291c[c]' + 'MAM01371c[c]' + 'MAM01597c[c]' | cytosol | - | - | -
'MAR01445' | 'MAM00167c[c]' + 'MAM01371c[c]' -> 'MAM00165c[c]' + 'MAM01285c[c]' + 'MAM02039c[c]' | cytosol | - | - | -
'MAR01940' | 'MAM02039c[c]' + 'MAM02555c[c]' + 'MAM02630c[c]' + 'MAM02763c[c]' -> 'MAM00605c[c]' + 'MAM02040c[c]' + 'MAM02554c[c]' | cytosol | - | - | -
'MAR08488' | 'MAM02040c[c]' + 'MAM03154c[c]' -> 'MAM02039c[c]' + 'MAM02759c[c]' + 'MAM03150c[c]' | cytosol | - | - | -
'MAR07976' | 'MAM02039c[c]' + 'MAM02555c[c]' + 'MAM02769c[c]' -> 'MAM00580c[c]' + 'MAM02554c[c]' | cytosol | - | - | -
'MAR03420' | 'MAM02039c[c]' + 'MAM02555c[c]' + 'MAM03331c[c]' <-> 'MAM00943c[c]' + 'MAM02554c[c]' | cytosol | - | - | -
'MAR03886' | 'MAM02364c[c]' + 'MAM02554c[c]' <-> 'MAM01123c[c]' + 'MAM02039c[c]' + 'MAM02555c[c]' | cytosol | - | - | -
'MAR01440' | 2 'MAM02039c[c]' + 'MAM02131c[c]' + 2 'MAM02555c[c]' -> 'MAM00167c[c]' + 'MAM01597c[c]' + 2 'MAM02554c[c]' | cytosol | - | - | -
'MAR01443' | 'MAM00167c[c]' <-> 'MAM00167x[x]' | cytosol | - | - | -
'MAR01520' | 'MAM00167x[x]' + 'MAM01371x[x]' -> 'MAM01285x[x]' + 'MAM02039x[x]' + 'MAM00165x[x]' | cytosol | - | - | -
'MAR01628' | 'MAM01371x[x]' + 'MAM00165x[x]' -> 'MAM01285x[x]' + 'MAM00164x[x]' | cytosol | - | - | -
'MAR00441' | 'MAM01371x[x]' + 'MAM00164x[x]' -> 'MAM01285x[x]' + 'MAM01596x[x]' + 'MAM02187x[x]' + 'MAM02751x[x]' | cytosol | - | - | -
'MAR00285' | 'MAM02187x[x]' + 'MAM01706x[x]' -> 'MAM02759x[x]' + 'MAM01953x[x]' | cytosol | - | - | -
'MAR01397' | 'MAM02187x[x]' + 'MAM01953x[x]' -> 'MAM02759x[x]' + 'MAM01806x[x]' | cytosol | - | - | -
'MAR01052' | 'MAM01806x[x]' <-> 'MAM01806r[r]' | cytosol | - | - | -
'MAR01715' | 'MAM02039r[r]' + 'MAM02555r[r]' + 2 'MAM01806r[r]' -> 'MAM02554r[r]' + 2 'MAM02759r[r]' + 'MAM02933r[r]' | cytosol | - | - | -
'MAR04304' | 'MAM01968r[r]' + 'MAM02554r[r]' -> 'MAM01961r[r]' + 'MAM02039r[r]' + 'MAM02555r[r]' | cytosol | - | - | -
'MAR04623' | 'MAM01961r[r]' + 'MAM02040r[r]' -> 'MAM01169r[r]' + 'MAM02039r[r]' | cytosol | - | - | -
'MAR04473' | 'MAM01169r[r]' + 'MAM02554r[r]' -> 'MAM01596r[r]' + 'MAM02555r[r]' + 'MAM02846r[r]' | cytosol | - | - | -
'MAR08554' | 'MAM01362r[r]' + 'MAM02039r[r]' + 'MAM02555r[r]' + 'MAM02630r[r]' -> 'MAM00324r[r]' + 'MAM02040r[r]' + 'MAM02554r[r]' | cytosol | - | - | -
'MAR04059' | 'MAM02040r[r]' + 'MAM03106r[r]' -> 'MAM02039r[r]' + 'MAM02751r[r]' + 'MAM03114r[r]' | cytosol | - | - | -
'MAR04124' | 'MAM02039r[r]' + 'MAM03109r[r]' -> 'MAM01596r[r]' + 'MAM03112r[r]' | cytosol | - | - | -
'MAR07200' | 'MAM00205r[r]' + 'MAM03112r[r]' -> 'MAM02039r[r]' + 'MAM03106r[r]' + 'MAM03156r[r]' | cytosol | - | - | -
'MAR08555' | 'MAM01362r[r]' + 'MAM02039r[r]' + 'MAM02555r[r]' + 'MAM02630r[r]' -> 'MAM00428r[r]' + 'MAM02040r[r]' + 'MAM02554r[r]' | cytosol | - | - | -
'MAR07286' | 'MAM00140r[r]' + 'MAM02040r[r]' -> 'MAM00139r[r]' + 'MAM01965r[r]' | cytosol | - | - | -
'MAR07287' | 'MAM00139r[r]' + 'MAM02040r[r]' -> 'MAM00138r[r]' + 'MAM01965r[r]' | cytosol | - | - | -
'MAR07288' | 'MAM00138r[r]' + 'MAM02040r[r]' -> 'MAM01971r[r]' + 'MAM02453r[r]' | cytosol | - | - | -
'MAR07291' | 'MAM01971r[r]' + 'MAM02040r[r]' -> 'MAM01969r[r]' + 'MAM02453r[r]' | cytosol | - | - | -
'MAR07289' | 'MAM00138r[r]' + 'MAM02040r[r]' -> 'MAM01970r[r]' + 'MAM02453r[r]' | cytosol | - | - | -
'MAR07290' | 'MAM00138r[r]' + 'MAM02040r[r]' -> 'MAM00153r[r]' + 'MAM01965r[r]' | cytosol | - | - | -
'MAR07293' | 'MAM00153r[r]' + 'MAM02040r[r]' -> 'MAM00151r[r]' + 'MAM02453r[r]' | cytosol | - | - | -
'MAR07300' | 'MAM00151r[r]' -> 'MAM00151g[g]' | cytosol | - | - | -
'MAR07307' | 'MAM00153r[r]' -> 'MAM00153g[g]' | cytosol | - | - | -
'MAR08691' | 'MAM01732r[r]' + 'MAM02040r[r]' -> 'MAM01733r[r]' + 'MAM02039r[r]' + 'MAM02751r[r]' | cytosol | - | - | -
'MAR07257' | 'MAM01733r[r]' -> 'MAM01733c[c]' | cytosol | - | - | -
'MAR01818' | 'MAM01733c[c]' + 'MAM03108c[c]' -> 'MAM03106c[c]' + 'MAM01731c[c]' | cytosol | - | - | -
'MAR07865' | 2 'MAM03106c[c]' <-> 'MAM03114c[c]' + 'MAM03130c[c]' | cytosol | - | - | -
'MAR07867' | 'MAM01948c[c]' + 'MAM03106c[c]' <-> 'MAM02034c[c]' + 'MAM03114c[c]' | cytosol | - | - | -
'MAR04022' | 'MAM02034c[c]' -> 'MAM01433c[c]' + 'MAM02759c[c]' | cytosol | - | - | -